A KEGG organism pathway
Organism: Alteromonas sp. RW2A1 (Prokaryotes > Bacteria > other Gammaproteobacteria > Alteromonas)
The steps and any description are KEGG's general ones. This genome's genes are matched to them by orthology.

Genes
BM528_06560: transcription-repair coupling factor [K03723; EC 5.6.2.4]
BM528_01060: excinuclease ABC subunit A [K03701]
BM528_12500: excinuclease ABC subunit A [K03701]
BM528_08550: excinuclease ABC subunit B [K03702]
BM528_05240: excinuclease ABC subunit C [K03703]
BM528_00935: DNA helicase II [K03657; EC 5.6.2.4]
BM528_00085: DNA polymerase I [K02335; EC 2.7.7.7]
ligA (BM528_10380): (GenBank) DNA ligase (NAD(+)) LigA [K01972; EC 6.5.1.2]

Name of this pathway: Nucleotide excision repair - Alteromonas sp. RW2A1
KEGG pathway altr03420
Class: Genetic Information Processing > Replication and repair
